iJL208 with inactive CHTNDAe (jclachance/iJL208): Inorganic Ion Transport and Metabolism
Organism: an organism or community that the file does not name
14 reactions and 11 genes.

1. Cobalt transport via ABC system (COabc)
   ATP [cytosol] + Co2+ [extracellular space] + H2O [cytosol] => ADP [cytosol] + Co2+ [cytosol] + H+ [cytosol] + Phosphate [cytosol]
   Genes: Mfl152 and Mfl153 and cbiQ [Mfl154]

2. chlorideion transport out via diffusion (Clt)
   Chloride [extracellular space] <=> Chloride [cytosol]

3. Copper export via ATPase (Cut1), EC 3.6.3, 3.6.3.4
   ATP [cytosol] + Cu2+ [cytosol] + H2O [cytosol] => ADP [cytosol] + Cu2+ [extracellular space] + H+ [cytosol] + Phosphate [cytosol]
   Genes: mgtA [Mfl356] Closed in the default model.

4. potassium reversible transport  via proton symport (Kt2r)
   H+ [extracellular space] + potassium [extracellular space] <=> H+ [cytosol] + potassium [cytosol]
   Genes: Mfl165 and Mfl164

5. magnesium transport via ABC system (MG2abc), EC 3.6.3.2
   ATP [cytosol] + H2O [cytosol] + magnesium [extracellular space] => ADP [cytosol] + H+ [cytosol] + magnesium [cytosol] + Phosphate [cytosol]
   Genes: Mfl217 or mgtA [Mfl496] or mgtA [Mfl356]

6. Ammonia reversible transport (NH4t)
   Ammonium [extracellular space] <=> Ammonium [cytosol]

7. phosphate transport via ABC system (PIabc), EC 3.6.3.27
   ATP [cytosol] + H2O [cytosol] + Phosphate [extracellular space] => ADP [cytosol] + H+ [cytosol] + 2 Phosphate [cytosol]
   Genes: Mfl233 and Mfl234 and pstB [Mfl235]

8. inorganic diphosphatase (PPA), EC 3.6.1.1
   H2O + Diphosphate => H+ + 2 Phosphate  (cytosol)
   Genes: ppa [Mfl544]

9. Zinc transport via ABC system (ZNabc), EC 3.6.3.5
   ATP [cytosol] + H2O [cytosol] + Zinc [extracellular space] => ADP [cytosol] + H+ [cytosol] + Phosphate [cytosol] + Zinc [cytosol]

10. Calcium transport (ca2t)
   Calcium [extracellular space] <=> Calcium [cytosol]

11. Mn2+ transport (mn2t)
   Mn2+ [extracellular space] <=> Mn2+ [cytosol]

12. Molybdate transport (mobdt)
   Molybdate [extracellular space] <=> Molybdate [cytosol]

13. Sodium transport (na1t)
   Sodium [extracellular space] <=> Sodium [cytosol]

14. Nickel transport (ni2t)
   Nickel [extracellular space] <=> Nickel [cytosol]
   Genes: Mfl217

Genes: Mfl152, Mfl153, cbiQ, mgtA, Mfl165, Mfl164, Mfl217, Mfl233, Mfl234, pstB, ppa